548479.6 (emmamglass/ProbioticsAndWomensHealth), a genome-scale metabolic model of Mobiluncus curtisii ATCC 43063: subsystems with one or two reactions
The model file names no subsystems; reactions are grouped by the subsystem or pathway that their identifiers have in BiGG, VMH, KEGG or MetaCyc, so a group may be only a fragment of its pathway.
Gene identifiers with a prefix, such as mcu:HMPREF0573_10631, appear to be sequence matches in KEGG and can belong to other species.

1. L-Idonate:NADP oxidoreductase, EC 1.1.1.128, 1.1.1.264
   NADP + L-Idonate <=> NADPH + 5-Dehydrogluconate + H+  (cytosol)
   Genes: mcu:HMPREF0573_10631
Subsystem: L-idonate degradation

1. 3-Ketolactose Hydrolase, EC 3.2.1.23
   3-Ketolactose + H2O <=> beta-D-Glucose + 3-Keto-beta-D-galactose  (cytosol)
   Genes: mcu:HMPREF0573_10985 or tsc:TSC_c19250
Subsystem: lactose degradation II

1. Acyl-Coenzyme A Ligase, EC 6.2.1.3
   Palmitate + ATP + CoA => Palmitoyl-CoA + PPi + AMP + H+  (cytosol)
   Genes: mcu:HMPREF0573_11633 or mcu:HMPREF0573_11567 or mcu:HMPREF0573_10108
Subsystem: Fatty acid biosynthesis

1. Udp-N-Acetyl-D-Glucosamine:Undecaprenyl-Phosphate N-Acetyl-D-Glucosamine Phosphotransferase, EC 2.7.8.33
   UDP-N-acetylglucosamine + Undecaprenylphosphate <=> UMP + Undecaprenyl diphospho N-acetyl-glucosamine  (cytosol)
   Genes: gur:Gura_3046 or mcu:HMPREF0573_11094 or tfu:Tfu_2028
Subsystem: enterobacterial common antigen biosynthesis

1. Pyruvate Dehydrogenase, EC 1.2.1.-, 1.2.1.M10, 1.2.4.1
   NAD + CoA + Pyruvate <=> NADH + CO2 + Acetyl-CoA  (cytosol)
   Genes: mcu:HMPREF0573_11606
Subsystem: pyruvate fermentation to acetate and lactate I

1. 2-Oxoglutarate dehydrogenase complex, EC 1.2.1.M9, 1.2.4.2, 1.8.1.4
   NAD + CoA + 2-Oxoglutarate <=> Succinyl-CoA + NADH + CO2  (cytosol)
   Genes: mcu:HMPREF0573_11606 or soo:FBF35_05060 or avu:BK816_03560
Subsystem: superpathway of cytosolic glycolysis (plants), pyruvate dehydrogenase and TCA cycle

1. 1-deoxy-1-imino-D-erythrose 4-phosphate synthase, EC 2.2.1.1
   Aminofructose 6-phosphate + ribose-5-phosphate <=> Iminoerythrose 4-phosphate + Sedoheptulose7-phosphate  (cytosol)
   Genes: mcu:HMPREF0573_10237 or apv:Apar_0129 or mcu:HMPREF0573_11615 or mcu:HMPREF0573_10238
Subsystem: Biosynthesis of ansamycins

1. Transketolase, Putative, EC 2.2.1.1
   D-fructose-6-phosphate + Glyceraldehyde3-phosphate <=> D-Erythrose4-phosphate + D-Xylulose5-phosphate  (cytosol)
   Genes: mcu:HMPREF0573_10237 or apv:Apar_0129 or mcu:HMPREF0573_11615 or mcu:HMPREF0573_10238
2. Sedoheptulose 1,7-Bisphosphate D-Glyceraldehyde-3-Phosphate-Lyase, EC 4.1.2.-, 4.1.2.13
   Glycerone-phosphate + D-Erythrose4-phosphate <=> Sedoheptulose 1,7-bisphosphate  (cytosol)
   Genes: mcu:HMPREF0573_10534 or mcu:HMPREF0573_10963
Subsystem: Carbon fixation in photosynthetic organisms

1. ALAR, EC 5.1.1.1
   L-Alanine <=> D-Alanine  (cytosol)
   Genes: krh:KRH_06630 or mcu:HMPREF0573_10288
2. ALAALAr, EC 6.3.2.4
   ATP + 2 D-Alanine => ADP + Phosphate + H+ + Ala-Ala  (cytosol)
   Genes: mcu:HMPREF0573_11194
Subsystem: D-Alanine metabolism

1. Pantoate:Beta-Alanine Ligase (Amp-Forming), EC 6.3.2.1
   beta-Alanine + Pantoate + ATP => PAN + PPi + AMP + 2 H+  (cytosol)
   Genes: mcu:HMPREF0573_10507
2. 3-Hydroxypropionyl-CoA hydro-lyase, EC 4.2.1.116, 4.2.1.17
   3-Hydroxypropanoyl-CoA <=> H2O + Acrylyl-CoA  (cytosol)
   Genes: dex:HWD60_13890
Subsystem: beta-Alanine metabolism

1. GDPmannose:dolichyl-phosphate O-beta-D-mannosyltransferase, EC 2.4.1.83
   GDP-mannose + Dolichyl phosphate + H+ <=> Dolichyl phosphate D-mannose + GDP  (cytosol)
   Genes: hals:D7D81_14135 or aer:AERYTH_06220 or mba:Mbar_A1132 or mcu:HMPREF0573_11692 or dbr:Deba_2872
Subsystem: N-Glycan biosynthesis

1. ATP:molybdopterin adenylyltransferase, EC 2.7.7.75
   Molybdopterin + ATP <=> 5'-O-{[({[(5aR,8R,9aR)-2-amino-4-oxo-6-sulfanyl-7-sulfido-3,5,5a,8,9a,10-hexahydro-4H-pyrano[3,2-g]pteridin-8-yl]methoxy}phosphinato)oxy]phosphinato}adenosine + PPi  (cytosol)
   Genes: sus:Acid_1403 or ttr:Tter_0686
2. Adenylyl-Molybdopterin:Molybdate Molybdate Transferase (Amp-Forming), EC 2.10.1.1
   Molybdate + 5'-O-{[({[(5aR,8R,9aR)-2-amino-4-oxo-6-sulfanyl-7-sulfido-3,5,5a,8,9a,10-hexahydro-4H-pyrano[3,2-g]pteridin-8-yl]methoxy}phosphinato)oxy]phosphinato}adenosine + H+ <=> Mo-molybdopterin + H2O + AMP  (cytosol)
   Genes: iva:Isova_2221 or lxl:KDY119_02433 or mcu:HMPREF0573_10481 or git:C6V83_08510 or mcu:HMPREF0573_11466 or aai:AARI_04680
Subsystem: molybdenum cofactor biosynthesis

1. Acetate Kinase (Ec:2.7.2.1), EC 2.7.2.15
   Acetate + ATP <=> Acetylphosphate + ADP  (cytosol)
   Genes: mcu:HMPREF0573_10222
2. Acetyl-Coa:Phosphate Acetyltransferase, EC 2.3.1.8
   Phosphate + Acetyl-CoA <=> CoA + Acetylphosphate  (cytosol)
   Genes: mcu:HMPREF0573_10221
Subsystem: Taurine and hypotaurine metabolism

1. octanoyl-[acp]:protein N6-octanoyltransferase, EC 2.3.1.181
   Apoprotein + Octanoyl-ACP <=> ACP + Protein N6-(octanoyl)lysine + H+  (cytosol)
   Genes: mcu:HMPREF0573_10046
Subsystem: Lipoic acid metabolism

1. Itaconate--CoA ligase (ADP-forming), EC 6.2.1.5
   Itaconate + ATP + CoA <=> Itaconyl-CoA + ADP + Phosphate  (cytosol)
   Genes: mcu:HMPREF0573_10114 or mcu:HMPREF0573_10113
Subsystem: C5-Branched dibasic acid metabolism

1. rxn02896, EC 5.1.1.17
   Isopenicillin N <=> Penicillin N  (cytosol)
   Genes: mcu:HMPREF0573_11857
2. Cephalosporin-C acetylhdrolase, EC 3.1.1.41
   Cephalosporin C + H2O <=> Deacetylcephalosporin C + Acetate + H+  (cytosol)
   Genes: mcu:HMPREF0573_11899
Subsystem: Penicillin and cephalosporin biosynthesis

1. Acrylamidase, EC 3.5.1.4
   Acrylamide + H2O => Acrylate + NH3  (cytosol)
   Genes: vei:Veis_0353 or lagg:B0E33_10030
Subsystem: Styrene degradation

1. Hydrogen:NAD+ oxidoreductase, EC 1.12.1.2, 1.12.1.5
   NAD + H2 <=> NADH + H+  (cytosol)
   Genes: mcu:HMPREF0573_10777
Subsystem: hydrogen oxidation II (aerobic, NAD)

1. R09354
   Plicamycin => 4'-keto-mithramycin + 2 H+  (cytosol)
   Genes: ag:CAK50787
Subsystem: Biosynthesis of type II polyketide products

1. Glu-Trna(Gln):L-Glutamine Amido-Ligase(Adp-Forming), EC 6.3.5.7
   Glu-tRNA(Gln) + H2O + ATP + L-Glutamine <=> Gln-tRNA(Gln) + ADP + Phosphate + L-Glutamate + H+  (cytosol)
   Genes: mcu:HMPREF0573_10004 or mcu:HMPREF0573_10005 or mcu:HMPREF0573_10006
2. Asp-tRNA(Asn):L-glutamine amido-ligase (ADP-forming), EC 6.3.5.6
   Asn-tRNA(Asn) + ADP + Phosphate + L-Glutamate + 2 H+ <=> Asp-tRNA(Asn) + H2O + ATP + L-Glutamine  (cytosol)
   Genes: mcu:HMPREF0573_10004 or mcu:HMPREF0573_10005 or mcu:HMPREF0573_10006
Subsystem: Aminoacyl-tRNA biosynthesis

1. Propanoyl-Coa:Nadp+ 2-Oxidoreductase, Nucleus, EC 1.3.1.-, 1.3.1.84
   NADP + Propionyl-CoA <=> Acrylyl-CoA + NADPH + H+  (cytosol)
   Genes: doe:DENOEST_2465
Subsystem: Carbon fixation pathways in prokaryotes

1. Scyllo-Inositol:Nad+ Oxidoreductase, EC 1.1.1.-, 1.1.1.370
   scyllo-Inositol + NAD <=> 2-Inosose + NADH + H+  (cytosol)
   Genes: gli:GLN3_02705
Subsystem: Inositol phosphate metabolism

1. FMNH2:NAD+ oxidoreductase, EC 1.5.1.-, 1.5.1.29, 1.5.1.39
   NAD + FMNH2 <=> NADH + FMN + H+  (cytosol)
   Genes: amah:DLM_2982
2. FMN reductase, EC 1.5.1.-, 1.5.1.29, 1.5.1.38
   NADPH + FMN + H+ <=> NADP + FMNH2  (cytosol)
   Genes: amah:DLM_2982 or vte:BHY08_05990
Subsystem: Butirosin and neomycin biosynthesis

1. Carbonic acid hydro-lyase, EC 4.2.1.1
   H+ + H2CO3 <=> H2O + CO2  (cytosol)
   Genes: actn:L083_6427 or mcu:HMPREF0573_10329
Subsystem: cyanate degradation

1. glutarate-semialdehyde:NAD+ oxidoreductase, EC 1.2.1.20
   5-Oxopentanoate + H2O + NAD <=> Glutarate + NADH + 2 H+  (cytosol)
   Genes: mcu:HMPREF0573_10355 or mcu:HMPREF0573_11496 or mcu:HMPREF0573_10354 or mcu:HMPREF0573_10016
Subsystem: Lysine degradation

1. 7,8-Diaminononanoate:carbon-dioxide cyclo-ligase, EC 6.3.3.3
   7-8-Diaminononanoate + ATP + CO2 => Dethiobiotin + ADP + Phosphate + 3 H+  (cytosol)
   Genes: sgl:SG1466
Subsystem: Biotin metabolism

1. Estrone 3-sulfate sulfohydrolase, EC 3.1.6.1, 3.1.6.2
   Estrone 3-sulfate + H2O => Estrone + Sulfate + H+  (cytosol)
   Genes: vir:X953_15095
Subsystem: Steroid hormone biosynthesis

1. Trichloroethanol:NAD+ oxidoreductase, EC 1.1.1.1
   Chloral hydrate + NADH + H+ <=> Trichloroethanol + H2O + NAD  (cytosol)
   Genes: hya:HY04AAS1_1631 or mcu:HMPREF0573_11666
Subsystem: Metabolism of xenobiotics by cytochrome P450

1. Alcohol:Nad+ Oxidoreductase, EC 1.1.1.1
   (2-Naphthyl)methanol + NAD <=> 2-Naphthaldehyde + NADH + H+  (cytosol)
   Genes: hya:HY04AAS1_1631 or mcu:HMPREF0573_11666
2. 1-Hydroxymethylnaphthalene:Nad+ Oxidoreductase, EC 1.1.1.1
   1-Naphthalenemethanol + NAD <=> 1-Naphthaldehyde + NADH + H+  (cytosol)
   Genes: hya:HY04AAS1_1631 or mcu:HMPREF0573_11666
Subsystem: Naphthalene degradation

1. primary_alcohol:NAD+ oxidoreductase, EC 1.1.1.1, 1.1.1.71
   1-Alcohol + NAD <=> NADH + H+ + RCHO  (cytosol)
   Genes: hya:HY04AAS1_1631 or mcu:HMPREF0573_11666
2. Probable Enoyl-Coa Hydratase/Isomerase, EC 4.2.1.-, 4.2.1.17, 4.2.1.55
   Crotonyl-CoA + H2O <=> (S)-3-Hydroxybutyryl-CoA  (cytosol)
   Genes: dex:HWD60_13890
Subsystem: Fatty Acid Degradation

1. Retinol Dehydrogenase, EC 1.1.1.1, 1.1.1.105
   Retinol + NAD <=> Retinal + NADH + H+  (cytosol)
   Genes: hya:HY04AAS1_1631 or mcu:HMPREF0573_11007 or mcu:HMPREF0573_11666
Subsystem: Retinol metabolism

1. Atech2, EC 4.2.1.119, 4.2.1.17, 4.2.1.55
   3-Hydroxybutanoyl-CoA <=> H2O + Crotonyl-CoA  (cytosol)
   Genes: dex:HWD60_13890
Subsystem: unsaturated, even numbered fatty acid beta-oxidation

1. O3-Acetyl-L-serine acetate-lyase (adding hydrogen sulfide), EC 2.5.1.47
   O-Acetyl-L-serine + Selenide <=> Selenocysteine + Acetate  (cytosol)
   Genes: mcu:HMPREF0573_11498
Subsystem: superpathway of seleno-compound metabolism

1. acetyl-CoA:dTDP-3-amino-3,6-dideoxy-alpha-D-galactopyranose 3-N-acetyltransferase, EC 2.3.1.197
   dTDP-3-amino-3,6-dideoxy-alpha-D-galactopyranose + Acetyl-CoA => dTDP-3-N-acetyl-alpha-D-fucosamine + CoA + H+  (cytosol)
   Genes: ag:AAS55721
Subsystem: dTDP-3-acetamido-alpha-D-fucose biosynthesis

1. N-Acetyl-D-galactosaminyl-(N-acetylneuraminyl)-D-galactosyl-D- glucosylceramide N-acetylhexosaminohydrolase, EC 3.2.1.52
   GM2 + H2O <=> N-Acetyl-beta-D-galactosamine + GM3  (cytosol)
   Genes: phx:KGNDJEFE_02203 or mcu:HMPREF0573_10216
Subsystem: Glycosphingolipid biosynthesis - ganglio series

1. Phosphoenolpyruvate:glycerone phosphotransferase, EC 2.7.1.121
   Glycerone + Phosphoenolpyruvate => Pyruvate + Glycerone-phosphate  (cytosol)
   Genes: mcu:HMPREF0573_10183
Subsystem: glycerol degradation V

1. S-Adenosyl-L-Methionine:Caffeoyl-Coa 3-O-Methyltransferase, EC 2.1.1.104
   5-Hydroxyferuloyl-CoA + S-Adenosyl-L-methionine <=> Sinapoyl-CoA + S-Adenosyl-homocysteine + H+  (cytosol)
   Genes: mhd:Marky_1547
Subsystem: Phenylpropanoid biosynthesis

1. L-Aspartate-4-Semialdehyde Hydro-Lyase (Adding Pyruvate And Cyclizing), EC 4.2.1.52
   Pyruvate + L-Aspartate4-semialdehyde => Dihydrodipicolinate + 2 H2O + H+  (cytosol)
Subsystem: L-lysine biosynthesis I

1. nitrate transport in via nitrite antiport
   Nitrite [extracellular] + Nitrate [extracellular] <=> Nitrite [cytosol] + Nitrate [cytosol]
Subsystem: nitrate reduction I (denitrification)

1. Farnesyl Diphosphate:Isopentenyl Diphosphate Farnesyl Cistransferase, EC 2.5.1.-
   Isopentenyldiphosphate + Farnesyldiphosphate => trans,trans,cis-Geranylgeranyl diphosphate + PPi + H+  (cytosol)
Subsystem: rubber biosynthesis

1. Udp-N-Acetyl-D-Mannosamine:N-Acetyl-Beta-D-Glucosaminyldiphosphoundecaprenol Beta-1,4-N-Acetylmannosaminyltransferase, EC 2.4.1.187
   Undecaprenyl diphospho N-acetyl-glucosamine + UDP-N-acetyl-D-mannosamine <=> N-Acetyl-beta-D-mannosaminyl-1,4-N-acetyl-D- glucosaminyldiphosphoundecaprenol + UDP  (cytosol)
Subsystem: poly(ribitol phosphate) wall teichoic acid biosynthesis I (B. subtilis)

1. Nitrite reductase (NAD(P)H), EC 1.7.1.4
   3 NADH-P-OR-NOP + 4 H+ + Nitrite <=> 3 NAD(P)+ + 2 H2O + NH3  (cytosol)
Subsystem: nitrate reduction V (assimilatory)

1. Geranyl-Diphosphate Diphosphate-Lyase [Cyclizing, (-)-Endo-Fenchol-Forming], EC 4.2.3.10
   H2O + Geranyldiphosphate <=> Fenchyl alcohol + PPi + H+  (cytosol)
Subsystem: Monoterpenoid biosynthesis

1. (-)-Beta-Phellandrene Synthase, EC 4.2.3.52
   Geranyldiphosphate => PPi + H+ + (-)-beta-Phellandrene  (cytosol)
Subsystem: oleoresin monoterpene volatiles biosynthesis

1. Ara-C Kinase, EC 2.7.1.74
   GTP + Deoxycytidine <=> GDP + H+ + dCMP  (cytosol)
Subsystem: pyrimidine deoxyribonucleosides salvage

1. phosphomevalonate decarboxylase
   5-phosphomevalonate + H+ => H2O + CO2 + Isopentenyl phosphate  (cytosol)
Subsystem: mevalonate pathway II (archaea)

1. benzene-1,4-diol synthase, EC 3.5.4.-
   H2O + H+ + p-Aminophenol <=> NH3 + Quinol  (cytosol)
Subsystem: 4-aminophenol degradation

1. 4-Methyl-2-Oxopentanoate:Nad+ Oxidoreductase (Coa-Mehtylpropanoylating), EC 1.2.1.25
   NAD + CoA + 4MOP <=> Isovaleryl-CoA + NADH + CO2  (cytosol)
Subsystem: L-leucine degradation I

1. RXN-9458.ce
   2 Fe2+ [extracellular] <=> 2 Fe2+ [cytosol]
Subsystem: iron reduction and absorption

1. aryl-ester hydrolase, EC 3.1.1.-, 3.1.1.2
   4-Hydroxyphenylacetate + H2O <=> Acetate + Quinol  (cytosol)
Subsystem: Bisphenol degradation

1. R09996
   2 NO <=> O2 + N2  (cytosol)
Subsystem: nitrite-dependent anaerobic methane oxidation

1. Reduced Flavodoxin:Dinitrogen Oxidoreductase (Atp-Hydrolysing), EC 1.19.6.1
   6 Reduced-flavodoxins + H2O + ATP + 7 H+ + N2 <=> 6 Oxidized-flavodoxins + ADP + Phosphate + 2 NH3  (cytosol)
Subsystem: nitrogen fixation II (flavodoxin)